SRR9220585.asm1 (Gibbons-Lab/2021_microbiome_course_data): Fatty Acid Degradation
Organism: an organism or community that the file does not name
8 reactions and 18 genes.
The model file names no subsystems; reactions are grouped by the subsystem or pathway that their identifiers have in BiGG, VMH, KEGG or MetaCyc, so a group may be only a fragment of its pathway.

reaction | equation | compartment | EC | gene rule | PMID
Acyl-CoA dehydrogenase (butanoyl-CoA) | Crotonoyl-CoA + H+ + Nicotinamide adenine dinucleotide - reduced => Butanoyl-CoA + Nicotinamide adenine dinucleotide | cytosol | 1.3.1.44, 1.3.1.9, 1.3.99.2 | k141_2043_58 | -
Acyl-CoA dehydrogenase (hexanoyl-CoA) | H+ + Trans-Hex-2-enoyl-CoA + Nicotinamide adenine dinucleotide - reduced <=> Hexanoyl-CoA (n-C6:0CoA) + Nicotinamide adenine dinucleotide | cytosol | 1.3.1.44 | k141_2037_6 or k141_2043_58 | -
Acyl-CoA dehydrogenase (octanoyl-CoA) | Nicotinamide adenine dinucleotide + Octanoyl-CoA (n-C8:0CoA) <=> H+ + Nicotinamide adenine dinucleotide - reduced + Trans-Oct-2-enoyl-CoA | cytosol | 1.3.99.3 | k141_2037_6 or k141_2043_58 | -
Fatty acid  CoA ligase  tetradecanoate | ATP + Coenzyme A + Tetradecanoate (n-C14:0) => AMP + Diphosphate + Tetradecanoyl-CoA (n-C14:0CoA) | cytosol | - | k141_10_193 or k141_10_369 or k141_1135_19 or k141_131_8 or k141_1341_22 or k141_159_3 or k141_2069_52 or k141_2086_7 or k141_2088_13 or k141_318_16 or k141_484_15 | -
Acyl-CoA dehydrogenase (tetradecanoyl-CoA) | Nicotinamide adenine dinucleotide + Tetradecanoyl-CoA (n-C14:0CoA) <=> H+ + Nicotinamide adenine dinucleotide - reduced + Trans-Tetradec-2-enoyl-CoA | cytosol | 1.3.99.3 | k141_2037_6 or k141_2043_58 | -
3 hydroxyacyl CoA dehydratase  3 hydroxybutanoyl CoA | (S)-3-Hydroxybutanoyl-CoA <=> (R)-3-Hydroxybutyryl-CoA | cytosol | - | k141_1558_139 or k141_439_5 | -
R hydroxy acyl CoA thioesterase  C40 | (R)-3-Hydroxybutyryl-CoA + H2O => (R)-3-Hydroxybutanoate + Coenzyme A + H+ | cytosol | - | k141_1990_62 | -
HBCH | (S)-3-Hydroxybutanoyl-CoA + 4 H+ => Crotonyl-CoA + H2O | cytosol | - | k141_251_57 or k141_528_206 | -